Arginine and proline metabolism in an organism or community that the file does not name
Subsystem of GintestinalisAssemblageEP15 (maureencarey/paradigm), a genome-scale metabolic model of an organism or community that the file does not name. It holds 9 reactions and 9 genes.
The model file names no subsystems; reactions are grouped by the subsystem or pathway that their identifiers have in BiGG, VMH, KEGG or MetaCyc, so a group may be only a fragment of its pathway.

reaction | equation | compartment | EC | gene rule | PMID
MTAN: Methylthioadenosine nucleosidase | 5-Methylthioadenosine + H2O → 5-Methylthio-D-ribose + Adenine | cytosol | 3.2.2.9, 3.2.2.16 | GLP15_2403-t26_1-p1 or GLP15_3270-t26_1-p1 | -
MTAP: 5  methylthioadenosine phosphorylase | 5-Methylthioadenosine + Phosphate → 5-Methylthio-5-deoxy-D-ribose 1-phosphate + Adenine | cytosol | 2.4.2.28 | GLP15_2324-t26_1-p1 | -
ORNDC: Ornithine Decarboxylase | H+ + Ornithine → CO2 + Putrescine | cytosol | 4.1.1.17 | GLP15_4566-t26_1-p1 | -
AMPTASEPG: Aminopeptidase (pro-gly) | H2O + L-Prolinylglycine → Glycine + L-Proline | cytosol | - | GLP15_1774-t26_1-p1 or GLP15_2431-t26_1-p1 | -
OCBT: Ornithine carbamoyltransferase | Carbamoyl phosphate + Ornithine → L-Citrulline + H+ + Phosphate | cytosol | 2.1.3.3 | GLP15_2721-t26_1-p1 | -
ORNCD: Ornithine cyclodeaminase | Ornithine → Ammonium + L-Proline | cytosol | 4.3.1.12 | GLP15_239-t26_1-p1 | -
HMR_4422: L-Ornithine Carboxy-Lyase (Putrescine-Forming) | H+ + Ornithine → CO2 + Putrescine | extracellular space | - | - | -
EHGLAT: L erythro 4 Hydroxyglutamate2 oxoglutarate aminotransferase | 2-Oxoglutarate + L erythro 4 Hydroxyglutamate → 4 Hydroxy 2 oxoglutarate + L-Glutamate | cytosol | 2.6.1.23 | GLP15_2904-t26_1-p1 | -
UNK3: 2-keto-4-methylthiobutyrate transamination | 2-keto-4-methylthiobutyrate + L-Glutamate → 2-Oxoglutarate + L-Methionine | cytosol | 2.6.1.57, 2.6.1.5 | GLP15_2904-t26_1-p1 | -

Genes: GLP15_2403-t26_1-p1, GLP15_3270-t26_1-p1, GLP15_2904-t26_1-p1, GLP15_2324-t26_1-p1, GLP15_4566-t26_1-p1, GLP15_1774-t26_1-p1, GLP15_2431-t26_1-p1, GLP15_2721-t26_1-p1, GLP15_239-t26_1-p1